AGORA2 Enterococcus faecium E1071: Valine, leucine, and isoleucine metabolism
Organism: Enterococcus faecium E1071
9 reactions and 6 genes.

1. acetolactate synthase, EC 2.2.1.6
   H+ + 2 Pyruvate => (S)-2-Acetolactate + CO2  (cytosol)
   Genes: WP_002293952.1
   MetaNetX MNXR68259

2. pyruvatethiamin diphosphate acetaldehydetransferase, EC 2.2.1.6
   H+ + Pyruvate + Thiamine diphosphate => CO2 + Hydroxy ethyl Thiamin diphosphate  (cytosol)
   Genes: EFME1071_RS04900 or (EFME1071_RS13720 and EFME1071_RS13715) or WP_002293952.1
   MetaNetX MNXR73600

3. Isoleucine Transaminase, EC 2.6.1.42
   2-Oxoglutarate + L-isoleucine <=> 3-methyl-2-oxopentanoate + L-glutamate  (cytosol)
   Genes: 535205.4.2120_18.peg
   Rhea 24804; KEGG R02199; MetaNetX MNXR96228

4. 2-oxoisovalerate dehydrogenase (acylating; 3-methyl-2-oxopentanoate), EC 1.2.1.25
   3-methyl-2-oxopentanoate + CoA + NAD+ => 2-methylbutanoyl-CoA(4-) + CO2 + NADH  (cytosol)
   MetaNetX MNXR79602

5. Leucine Transaminase, EC 2.6.1.42, 2.6.1.6, 2.6.1.67
   2-Oxoglutarate + L-leucine <=> 4-methyl-2-oxopentanoate + L-glutamate  (cytosol)
   Genes: 535205.4.2120_18.peg
   Rhea 18324; KEGG R01090; MetaNetX MNXR96229

6. 2-oxoisovalerate dehydrogenase (acylating; 4-methyl-2-oxopentaoate), EC 1.2.1.25
   4-methyl-2-oxopentanoate + CoA + NAD+ <=> CO2 + Isovaleryl-CoA + NADH  (cytosol)
   MetaNetX MNXR3955

7. Valine Transaminase, EC 2.6.1.42, 2.6.1.6
   2-Oxoglutarate + L-valine <=> 3-methyl-2-oxobutanoate + L-glutamate  (cytosol)
   Genes: 535205.4.2120_18.peg
   KEGG R01214; MetaNetX MNXR96230

8. Lipoamide synthase, EC 1.2.4.1
   S-Acetyldihydrolipoamide + Thiamine diphosphate => Hydroxy ethyl Thiamin diphosphate + lipoamide  (cytosol)
   Genes: EFME1071_RS13720 and EFME1071_RS13715
   MetaNetX MNXR79609

9. L-Valine carboxy-lyase
   H+ + L-valine <=> CO2 + Isobutylamine  (cytosol)
   Genes: E6A31_RS02680